One subsystem of Path2Models BMID000000141344, a genome-scale metabolic model of Thermobaculum terrenum (strain ATCC BAA-798 / YNP1): 44 reactions and 64 genes.
The model assigns no subsystems; reactions are grouped by the KEGG pathway of their KEGG reaction, so a group may be only a fragment of its pathway. Arrows are two-way because the pipeline did not curate directions.

reaction | equation | compartment | EC | gene rule | PMID
D-fructose-1,6-bisphosphate D-glyceraldehyde-3-phosphate-lyase (glycerone-phosphate-forming) | D-fructofuranose 1,6-bisphosphate(4-) <-> D-glyceraldehyde 3-phosphate + glycerone phosphate | intracellular | 4.1.2.13 | Tter_2456 | -
D-glyceraldehyde-3-phosphate:NAD+ oxidoreductase (phosphorylating) | H(+) + NADH(2-) + 3-phosphonato-D-glyceroyl phosphate(4-) <-> D-glyceraldehyde 3-phosphate + NAD(+) + phosphate | intracellular | 1.2.1.12, 1.2.1.13, 1.2.1.59 | Tter_0913 or MetaCyc_GHMJ_935_MONOMER | -
D-glyceraldehyde-3-phosphate aldose-ketose-isomerase | glycerone phosphate <-> D-glyceraldehyde 3-phosphate | intracellular | 5.3.1.1 | Tter_0915 or MetaCyc_GHMJ_937_MONOMER | -
D-glyceraldehyde 3-phosphate:NADP+ oxidoreductase | H2O + NADP(+) + D-glyceraldehyde 3-phosphate <-> 2 H(+) + 3-phospho-D-glycerate + NADPH | intracellular | 1.2.1.9 | Tter_1239 | -
2-Phospho-D-glycerate 2,3-phosphomutase | 3-phospho-D-glycerate <-> 2-phospho-D-glycerate | intracellular | 5.4.2.1, 5.4.2.4 | Tter_0356 or Tter_1702 or Tter_2494 or Tter_2660 or MetaCyc_GHMJ_2555_MONOMER or MetaCyc_GHMJ_2721_MONOMER or MetaCyc_GHMJ_351_MONOMER or MetaCyc_GHMJ_363_MONOMER or MetaCyc_GHMJ_1757_MONOMER | -
2-phospho-D-glycerate hydro-lyase (phosphoenolpyruvate-forming) | H2O + phosphoenolpyruvate <-> 2-phospho-D-glycerate | intracellular | 4.2.1.11 | Tter_0055 or MetaCyc_GHMJ_55_MONOMER | -
ATP:3-phospho-D-glycerate 1-phosphotransferase | 3-phosphonato-D-glyceroyl phosphate(4-) + ADP <-> 3-phospho-D-glycerate + ATP | intracellular | 2.7.2.3 | Tter_0914 or MetaCyc_GHMJ_936_MONOMER | -
D-glyceraldehyde-3-phosphate:ferredoxin oxidoreductase | 2 H(+) + 3-phospho-D-glycerate + 2 reduced ferredoxin <-> 2 oxidized ferredoxin + H2O + D-glyceraldehyde 3-phosphate | intracellular | 1.2.7.5, 1.2.7.6 | Tter_1239 | -
D-glyceraldehyde-3-phosphate:NADP+ oxidoreductase (phosphorylating) | H(+) + 3-phosphonato-D-glyceroyl phosphate(4-) + NADPH <-> NADP(+) + D-glyceraldehyde 3-phosphate + phosphate | intracellular | 1.2.1.13, 1.2.1.59 | Tter_0913 | -
Acetaldehyde:NADP+ oxidoreductase | H2O + NADP(+) + acetaldehyde <-> 2 H(+) + acetate + NADPH | intracellular | 1.2.1.3, 1.2.1.4, 1.2.1.5 | Tter_0212 or Tter_0560 | -
Acetaldehyde:NAD+ oxidoreductase | H2O + acetaldehyde + NAD(+) <-> 2 H(+) + NADH(2-) + acetate | intracellular | 1.17.1.4, 1.2.1.18, 1.2.1.19, 1.2.1.21, 1.2.1.22, 1.2.1.24, 1.2.1.28, 1.2.1.3, 1.2.1.31, 1.2.1.32, 1.2.1.36, 1.2.1.39, 1.2.1.41, 1.2.1.46, 1.2.1.47, 1.2.1.48, 1.2.1.5, 1.2.1.69, 1.2.1.8, 1.5.1.12 | Tter_0212 or Tter_0560 or MetaCyc_GHMJ_217_MONOMER or MetaCyc_GHMJ_569_MONOMER or MetaCyc_GHMJ_892_MONOMER or MetaCyc_GHMJ_1279_MONOMER | -
Acetate:CoA ligase (AMP-forming) | diphosphate(3-) + AMP + acetyl-CoA(4-) <-> CoA + acetate + ATP | intracellular | 6.2.1.1 | Tter_0881 or MetaCyc_GHMJ_903_MONOMER | -
Acetate:CoA ligase (ADP-forming) | CoA + acetate + ATP <-> acetyl-CoA(4-) + ADP + phosphate | intracellular | 6.2.1.13 | Tter_0881 | -
acetyl-CoA:enzyme N6-(dihydrolipoyl)lysine S-acetyltransferase | dihydrolipoylprotein + acetyl-CoA(4-) <-> CoA + [Dihydrolipoyllysine-residue acetyltransferase] S-acetyldihydrolipoyllysine | intracellular | 2.3.1.12 | Tter_0092 or Tter_0090 or Tter_0091 or Tter_1451 or Tter_2105 or Tter_2812 | -
R03270 | H(+) + [Dihydrolipoyllysine-residue acetyltransferase] S-acetyldihydrolipoyllysine + Thiamine diphosphate <-> 2-Hydroxyethyl-ThPP + Enzyme N6-(lipoyl)lysine | intracellular | 1.2.4.1 | Tter_0090 or Tter_0091 or Tter_2812 or Tter_0092 or Tter_1451 or Tter_2105 | -
pyruvate:thiamin diphosphate acetaldehydetransferase (decarboxylating) | H(+) + H(+) + pyruvate + Thiamine diphosphate <-> CO(2) + 2-Hydroxyethyl-ThPP | intracellular | 1.2.4.1, 2.2.1.6, 4.1.1.1 | Tter_0090 or Tter_0091 or Tter_2812 or Tter_0186 or Tter_0187 or Tter_0092 or Tter_1451 or Tter_2105 or MetaCyc_GHMJ_2873_MONOMER or MetaCyc_GHMJ_90_MONOMER | -
pyruvate:ferredoxin 2-oxidoreductase (CoA-acetylating) | H(+) + CO(2) + reduced ferredoxin + acetyl-CoA(4-) <-> CoA + oxidized ferredoxin + pyruvate | intracellular | 1.2.7.-, 1.2.7.1 | Tter_0090 or Tter_0091 or Tter_0092 or Tter_1451 or Tter_2105 or Tter_2812 | -
ATP:pyruvate 2-O-phosphotransferase | pyruvate + ATP <-> H(+) + ADP + phosphoenolpyruvate | intracellular | 2.7.1.40 | Tter_1701 or Tter_1382 or MetaCyc_GHMJ_1756_MONOMER | -
ATP:oxaloacetate carboxy-lyase (transphosphorylating;phosphoenolpyruvate-forming) | CO(2) + ADP + phosphoenolpyruvate <-> ATP + oxaloacetate | intracellular | 4.1.1.49 | Tter_0308 | -
GTP:oxaloacetate carboxy-lyase (adding GTP;phosphoenolpyruvate-forming) | H(+) + oxaloacetate + GTP <-> CO(2) + GDP(2-) + phosphoenolpyruvate | intracellular | 4.1.1.32 | Tter_0308 | -
ITP:oxaloacetate carboxy-lyase (adding ITP; phosphoenolpyruvate-forming) | H(+) + CO(2) + phosphoenolpyruvate + IDP <-> ITP(3-) + oxaloacetate | intracellular | 4.1.1.32, 4.1.1.49 | Tter_0308 | -
(S)-Lactate:NAD+ oxidoreductase | H(+) + NADH(2-) + pyruvate <-> (S)-lactate + NAD(+) | intracellular | 1.1.1.27 | MetaCyc_GHMJ_417_MONOMER | -
ethanol:NAD+ oxidoreductase | H(+) + NADH(2-) + acetaldehyde <-> ethanol + NAD(+) | intracellular | 1.1.1.1, 1.1.1.6, 1.1.1.71, 1.1.1.78 | Tter_0303 | -
Ethanol:NADP+ oxidoreductase | H(+) + NADPH + acetaldehyde <-> ethanol + NADP(+) | intracellular | 1.1.1.1, 1.1.1.184, 1.1.1.191, 1.1.1.2, 1.1.1.21, 1.1.1.215, 1.1.1.263, 1.1.1.265, 1.1.1.283, 1.1.1.71, 1.1.1.72, 1.1.1.79, 1.1.1.91 | Tter_0303 | -
ethanol:cytochrome c oxidoreductase | 2 H(+) + 2 ferrocytochrome c + acetaldehyde <-> 2 ferricytochrome c + ethanol | intracellular | 1.1.2.8 | Tter_0303 | -
ethanol:cytochrome c oxidoreductase | 2 H(+) + 2 a reduced cytochrome cL + acetaldehyde <-> ethanol + 2 Cytochrome cL | intracellular | 1.1.2.7 | Tter_0303 | -
enzyme N6-(dihydrolipoyl)lysine:NAD+ oxidoreductase | H(+) + NADH(2-) + Enzyme N6-(lipoyl)lysine <-> dihydrolipoylprotein + NAD(+) | intracellular | 1.8.1.4 | Tter_1451 or Tter_2105 or Tter_0332 or Tter_0333 or Tter_0334 or Tter_0335 or Tter_0093 or Tter_0094 or Tter_0095 or Tter_0090 or Tter_0091 or Tter_0092 or Tter_2812 | -
ATP:D-fructose-6-phosphate 1-phosphotransferase | H(+) + D-fructofuranose 1,6-bisphosphate(4-) + ADP <-> ATP + beta-D-fructofuranose 6-phosphate(2-) | intracellular | 2.7.1.11 | Tter_0679 or Tter_1794 or Tter_2458 or MetaCyc_GHMJ_691_MONOMER or MetaCyc_GHMJ_1850_MONOMER | -
alpha-D-Glucose 6-phosphate ketol-isomerase | beta-D-fructofuranose 6-phosphate(2-) <-> alpha-D-glucose 6-phosphate(2-) | intracellular | 5.3.1.9 | Tter_2457 or MetaCyc_GHMJ_2518_MONOMER | -
alpha-D-Glucose 6-phosphate ketol-isomerase | alpha-D-glucose 6-phosphate(2-) <-> beta-D-glucose 6-phosphate(2-) | intracellular | 5.1.3.15, 5.3.1.9 | Tter_2457 | -
D-glucose-6-phosphate aldose-ketose-isomerase | beta-D-fructofuranose 6-phosphate(2-) <-> beta-D-glucose 6-phosphate(2-) | intracellular | 5.3.1.9 | Tter_2457 or MetaCyc_GHMJ_2518_MONOMER | -
ATP:beta-D-glucose 6-phosphotransferase | H(+) + beta-D-glucose 6-phosphate(2-) + ADP <-> beta-D-glucose + ATP | intracellular | 2.7.1.1, 2.7.1.2 | Tter_0018 or Tter_1197 or Tter_2139 or MetaCyc_GHMJ_18_MONOMER | -
Polyphosphate:D-glucose 6-phosphotransferase | beta-D-glucose + an oligophosphate <-> an oligophosphate + beta-D-glucose 6-phosphate(2-) | intracellular | 2.7.1.63 | Tter_0018 or Tter_1197 or Tter_2139 | -
Polyphosphate:D-glucose 6-phosphotransferase | an oligophosphate + alpha-D-glucose <-> an oligophosphate + alpha-D-glucose 6-phosphate(2-) | intracellular | 2.7.1.63 | Tter_0018 or Tter_1197 or Tter_2139 | -
ATP:alpha-D-glucose 6-phosphotransferase | H(+) + alpha-D-glucose 6-phosphate(2-) + ADP <-> ATP + alpha-D-glucose | intracellular | 2.7.1.1, 2.7.1.2 | Tter_0018 or Tter_1197 or Tter_2139 | -
alpha-D-Glucose 6-phosphate phosphohydrolase | H2O + alpha-D-glucose 6-phosphate(2-) <-> phosphate + alpha-D-glucose | intracellular | 3.1.3.9 | Tter_0018 or Tter_1197 or Tter_2139 | -
ADP:D-glucose 6-phosphotransferase | H(+) + AMP + alpha-D-glucose 6-phosphate(2-) <-> ADP + alpha-D-glucose | intracellular | 2.7.1.147 | Tter_0018 or Tter_1197 or Tter_2139 | -
D-glucose 1-epimerase | beta-D-glucose <-> alpha-D-glucose | intracellular | 5.1.3.3 | - | -
alpha-D-Glucose 1-phosphate 1,6-phosphomutase | alpha-D-glucose 6-phosphate(2-) <-> alpha-D-glucose 1-phosphate(2-) | intracellular | 5.4.2.10, 5.4.2.2, 5.4.2.5, 5.4.2.6, 5.4.2.8 | MetaCyc_GHMJ_816_MONOMER | -
Arbutin 6-phosphate glucohydrolase | H2O + arbutin 6-phosphate <-> hydroquinone + beta-D-glucose 6-phosphate(2-) | intracellular | 3.2.1.86 | Tter_2132 | -
Salicin 6-phosphate glucohydrolase | H2O + salicin-6-phosphate <-> salicyl alcohol + beta-D-glucose 6-phosphate(2-) | intracellular | 3.2.1.86 | Tter_2132 | -
ADP:D-glucose 6-phosphotransferase | H(+) + AMP + beta-D-glucose 6-phosphate(2-) <-> beta-D-glucose + ADP | intracellular | 2.7.1.147 | Tter_0018 or Tter_1197 or Tter_2139 | -
D-Fructose-1,6-bisphosphate 1-phosphohydrolase | H2O + D-fructofuranose 1,6-bisphosphate(4-) <-> beta-D-fructofuranose 6-phosphate(2-) + phosphate | intracellular | 3.1.3.11 | Tter_0679 or Tter_1794 or Tter_2458 or MetaCyc_GHMJ_1494_MONOMER | -
ADP:D-fructose-6-phosphate 1-phosphotransferase | H(+) + AMP + D-fructofuranose 1,6-bisphosphate(4-) <-> ADP + beta-D-fructofuranose 6-phosphate(2-) | intracellular | 2.7.1.146 | Tter_0679 or Tter_1794 or Tter_2458 | -

Genes: Tter_2456, Tter_0212, Tter_0560, MetaCyc_GHMJ_217_MONOMER, MetaCyc_GHMJ_569_MONOMER, MetaCyc_GHMJ_892_MONOMER, MetaCyc_GHMJ_1279_MONOMER, Tter_0303, Tter_0090, Tter_0091, Tter_2812, Tter_0186, Tter_0187, Tter_0092, Tter_1451, Tter_2105, MetaCyc_GHMJ_2873_MONOMER, MetaCyc_GHMJ_90_MONOMER, Tter_1701, Tter_1382, MetaCyc_GHMJ_1756_MONOMER, Tter_0055, MetaCyc_GHMJ_55_MONOMER, Tter_0356, Tter_1702, Tter_2494, Tter_2660, MetaCyc_GHMJ_2555_MONOMER, MetaCyc_GHMJ_2721_MONOMER, MetaCyc_GHMJ_351_MONOMER, MetaCyc_GHMJ_363_MONOMER, MetaCyc_GHMJ_1757_MONOMER, Tter_0913, MetaCyc_GHMJ_935_MONOMER, Tter_0915, MetaCyc_GHMJ_937_MONOMER, Tter_0679, Tter_1794, Tter_2458, MetaCyc_GHMJ_691_MONOMER, MetaCyc_GHMJ_1850_MONOMER, Tter_2457, MetaCyc_GHMJ_2518_MONOMER, Tter_0018, Tter_1197, Tter_2139, MetaCyc_GHMJ_18_MONOMER, Tter_0332, Tter_0333, Tter_0334, Tter_0335, Tter_0093, Tter_0094, Tter_0095, Tter_0914, MetaCyc_GHMJ_936_MONOMER, Tter_2132, Tter_1239, Tter_0881, MetaCyc_GHMJ_903_MONOMER, Tter_0308, MetaCyc_GHMJ_1494_MONOMER, MetaCyc_GHMJ_816_MONOMER, MetaCyc_GHMJ_417_MONOMER

Subsystem: Glycolysis / Gluconeogenesis